FNED7-bin-2_model_KBase_model (celawson87/reverseEcology): Pyrimidine metabolism
Organism: an organism or community that the file does not name
28 reactions and 28 genes.
The model file names no subsystems; reactions are grouped by the subsystem or pathway that their identifiers have in BiGG, VMH, KEGG or MetaCyc, so a group may be only a fragment of its pathway.

1. ATP dCDP phosphotransferase, EC 2.7.4.6
   ATP + dCDP ⇌ ADP + dCTP  (cytosol_0)
   Genes: FNED7-bin-2.genome.CDS.2453

2. dCTP aminohydrolase, EC 3.5.4.13
   H2O + H+ + dCTP → NH3 + dUTP  (cytosol_0)
   Genes: FNED7-bin-2.genome.CDS.1614

3. ATP dUDP phosphotransferase, EC 2.7.4.6
   ATP + dUDP ⇌ ADP + dUTP  (cytosol_0)
   Genes: FNED7-bin-2.genome.CDS.2453

4. dUTP nucleotidohydrolase, EC 3.6.1.19, 3.6.1.23
   H2O + dUTP → PPi + 2 H+ + dUMP  (cytosol_0)
   Genes: FNED7-bin-2.genome.CDS.2747

5. ATP:deoxyuridine 5'-phosphotransferase, EC 2.7.1.21
   ATP + Deoxyuridine ⇌ ADP + H+ + dUMP  (cytosol_0)
   Genes: FNED7-bin-2.genome.CDS.2603

6. dCTP aminohydrolase (dUMP-forming), EC 3.5.4.30
   2 H2O + dCTP ⇌ PPi + NH3 + H+ + dUMP  (cytosol_0)
   Genes: FNED7-bin-2.genome.CDS.2128

7. ATP dUMP phosphotransferase, EC 2.7.4.4, 2.7.4.9
   ATP + H+ + dUMP ⇌ ADP + dUDP  (cytosol_0)
   Genes: FNED7-bin-2.genome.CDS.2618

8. Orotidine 5 phosphate diphosphate phospho alpha D ribosyl transferase, EC 2.4.2.10
   PRPP + Orotate → PPi + H+ + Orotidylic acid  (cytosol_0)
   Genes: ((FNED7-bin-2.genome.CDS.1569)) or ((FNED7-bin-2.genome.CDS.2248 or FNED7-bin-2.genome.CDS.2247))

9. orotidine 5 phosphate carboxy lyase UMP forming, EC 4.1.1.23
   H+ + Orotidylic acid → CO2 + UMP  (cytosol_0)
   Genes: FNED7-bin-2.genome.CDS.2619

10. ATP UMP phosphotransferase, EC 2.7.4.14, 2.7.4.22, 2.7.4.4
   ATP + H+ + UMP ⇌ ADP + UDP  (cytosol_0)
   Genes: ((FNED7-bin-2.genome.CDS.2189)) or ((FNED7-bin-2.genome.CDS.2618))

11. (S)-Dihydroorotate amidohydrolase, EC 3.5.2.3
   H2O + S-Dihydroorotate ⇌ H+ + N-Carbamoyl-L-aspartate  (cytosol_0)
   Genes: FNED7-bin-2.genome.CDS.2624

12. thymidine phosphate deoxy alpha D ribosyltransferase, EC 2.4.2.2, 2.4.2.4
   Phosphate + Thymidine ⇌ Thymine + deoxyribose-1-phosphate  (cytosol_0)
   Genes: FNED7-bin-2.genome.CDS.2127

13. deoxyuridine:orthophosphate 2-deoxy-D-ribosyltransferase, EC 2.4.2.1, 2.4.2.23, 2.4.2.3
   Phosphate + Deoxyuridine ⇌ Uracil + deoxyribose-1-phosphate  (cytosol_0)
   Genes: FNED7-bin-2.genome.CDS.2121

14. uracil hydro lyase adding D ribose 5 phosphatepseudouridine 5 phosphate forming, EC 3.2.-.-, 4.2.1.70
   Uracil + ribose-5-phosphate → H2O + Pseudouridine 5'-phosphate  (cytosol_0)
   Genes: ((FNED7-bin-2.genome.CDS.2179) and (FNED7-bin-2.genome.CDS.2502)) or ((FNED7-bin-2.genome.CDS.2575) and (FNED7-bin-2.genome.CDS.2871))

15. UMP diphosphate phospho alpha D ribosyltransferase, EC 2.4.2.9
   Uracil + PRPP → PPi + H+ + UMP  (cytosol_0)
   Genes: (FNED7-bin-2.genome.CDS.2626) and (FNED7-bin-2.genome.CDS.2626 or FNED7-bin-2.genome.CDS.1513)

16. hydrogen carbonate L glutamine amido ligase ADP forming carbamate phosphorylating, EC 6.3.5.5
   H2O + 2 ATP + L-Glutamine + H2CO3 → 2 ADP + Phosphate + L-Glutamate + 2 H+ + Carbamoylphosphate  (cytosol_0)
   Genes: (FNED7-bin-2.genome.CDS.2623) and (FNED7-bin-2.genome.CDS.2622)

17. Carbamoyl-phosphate:L-aspartate carbamoyltransferase, EC 2.1.3.2
   L-Aspartate + Carbamoylphosphate → Phosphate + H+ + N-Carbamoyl-L-aspartate  (cytosol_0)
   Genes: FNED7-bin-2.genome.CDS.2625

18. ATP:thymidine 5'-phosphotransferase, EC 2.7.1.21
   ATP + Thymidine ⇌ ADP + H+ + dTMP  (cytosol_0)
   Genes: FNED7-bin-2.genome.CDS.2603

19. ATP:dTMP phosphotransferase, EC 2.7.4.12, 2.7.4.13, 2.7.4.9
   ATP + H+ + dTMP ⇌ ADP + dTDP  (cytosol_0)
   Genes: FNED7-bin-2.genome.CDS.1563

20. ATP dTDP phosphotransferase, EC 2.7.4.6
   ATP + dTDP ⇌ ADP + TTP  (cytosol_0)
   Genes: FNED7-bin-2.genome.CDS.2453

21. Deoxycytidine aminohydrolase, EC 3.5.4.14, 3.5.4.5
   H2O + H+ + Deoxycytidine → NH3 + Deoxyuridine  (cytosol_0)
   Genes: ((FNED7-bin-2.genome.CDS.2128)) or ((FNED7-bin-2.genome.CDS.2140))

22. Cytidine aminohydrolase, EC 3.5.4.5
   H2O + H+ + Cytidine → NH3 + Uridine  (cytosol_0)
   Genes: ((FNED7-bin-2.genome.CDS.2128)) or ((FNED7-bin-2.genome.CDS.2140))

23. ATP CDP phosphotransferase, EC 2.7.4.6
   ATP + CDP ⇌ ADP + CTP  (cytosol_0)
   Genes: FNED7-bin-2.genome.CDS.2453

24. UTP:ammonia ligase(ADP-forming), EC 6.3.4.2
   ATP + NH3 + UTP ⇌ ADP + Phosphate + CTP + 2 H+  (cytosol_0)
   Genes: ((FNED7-bin-2.genome.CDS.2569)) or ((FNED7-bin-2.genome.CDS.2412))

25. CTP aminohydrolase, EC 3.5.4.13
   H2O + CTP + H+ → NH3 + UTP  (cytosol_0)
   Genes: FNED7-bin-2.genome.CDS.1614

26. UTP L glutamine amido ligase ADP forming, EC 6.3.4.2
   H2O + ATP + L-Glutamine + UTP → ADP + Phosphate + L-Glutamate + CTP + 2 H+  (cytosol_0)
   Genes: ((FNED7-bin-2.genome.CDS.2569)) or ((FNED7-bin-2.genome.CDS.2412))

27. ATP UDP phosphotransferase, EC 2.7.4.6
   ATP + UDP ⇌ ADP + UTP  (cytosol_0)
   Genes: FNED7-bin-2.genome.CDS.2453

28. NADPH oxidized thioredoxin oxidoreductase, EC 1.6.4.5, 1.8.1.9
   NADPH + H+ + trdox ⇌ NADP + trdrd  (cytosol_0)
   Genes: FNED7-bin-2.genome.CDS.1596

Genes: FNED7-bin-2.genome.CDS.2453, FNED7-bin-2.genome.CDS.2619, FNED7-bin-2.genome.CDS.1569, FNED7-bin-2.genome.CDS.2248, FNED7-bin-2.genome.CDS.2247, FNED7-bin-2.genome.CDS.2624, FNED7-bin-2.genome.CDS.2127, FNED7-bin-2.genome.CDS.2603, FNED7-bin-2.genome.CDS.2179, FNED7-bin-2.genome.CDS.2502, FNED7-bin-2.genome.CDS.2575, FNED7-bin-2.genome.CDS.2871, FNED7-bin-2.genome.CDS.2626, FNED7-bin-2.genome.CDS.1513, FNED7-bin-2.genome.CDS.2569, FNED7-bin-2.genome.CDS.2412, FNED7-bin-2.genome.CDS.2625, FNED7-bin-2.genome.CDS.1614, FNED7-bin-2.genome.CDS.2623, FNED7-bin-2.genome.CDS.2622, FNED7-bin-2.genome.CDS.2128, FNED7-bin-2.genome.CDS.2618, FNED7-bin-2.genome.CDS.2140, FNED7-bin-2.genome.CDS.2189, FNED7-bin-2.genome.CDS.2121, FNED7-bin-2.genome.CDS.2747, FNED7-bin-2.genome.CDS.1563, FNED7-bin-2.genome.CDS.1596